One subsystem of 1953131.0 (lanl/friendlyNets), a genome-scale metabolic model of Armatimonadetes bacterium UBA1398: 46 reactions and 27 genes.
The model file names no subsystems; reactions are grouped by the subsystem or pathway that their identifiers have in BiGG, VMH, KEGG or MetaCyc, so a group may be only a fragment of its pathway.

reaction | equation | compartment | EC | gene rule | PMID
N6-(1,2-dicarboxyethyl)AMP AMP-lyase (fumarate-forming) | Adenylosuccinate <-> AMP + Fumarate | cytosol | 4.3.2.2 | MCX8052533.1 or MCX8052533.1 | -
1-(5'-Phosphoribosyl)-5-amino-4-(N-succinocarboxamide)-imidazole AMP-lyase | SAICAR <-> H+ + Fumarate + AICAR | cytosol | 4.3.2.2 | MCX8052533.1 | -
10-Formyltetrahydrofolate:5'-phosphoribosyl-5-amino-4-imidazolecarboxamide formyltransferase | 10-Formyltetrahydrofolate + AICAR <-> Tetrahydrofolate + FAICAR | cytosol | 2.1.2.3 | MCX8054011.1 | -
IMP 1,2-hydrolase (decyclizing) | H2O + IMP <-> FAICAR | cytosol | 2.1.2.3, 3.5.4.10 | MCX8053421.1 or MCX8054011.1 | -
XTP pyrophosphohydrolase | XTP + H2O -> XMP + PPi + 2 H+ | cytosol | 3.6.1.-, 3.6.1.19, 3.6.1.66 | MCX8052719.1 | -
Xanthosine-5'-phosphate:L-glutamine amido-ligase (AMP-forming) | H2O + ATP + L-Glutamine + XMP -> PPi + AMP + L-Glutamate + 3 H+ + GMP | cytosol | 6.3.5.2 | MCX8053350.1 or MCX8053245.1 or MCX8053350.1 or MCX8053245.1 | -
Guanosine 5'-monophosphate phosphohydrolase | GMP + H2O -> Guanosine + Phosphate | cytosol | 3.1.3.5 | MCX8052737.1 or MCX8052914.1 or MCX8052334.1 | -
Guanosine ribohydrolase | H2O + Guanosine <-> D-Ribose + Guanine | cytosol | 3.2.2.1, 3.2.2.8 | MCX8053925.1 | -
Xanthosine ribohydrolase | Xanthosine + H2O <-> D-Ribose + XAN | cytosol | 3.2.2.1, 3.2.2.8 | MCX8053925.1 | -
Inosine ribohydrolase | H2O + Inosine <-> D-Ribose + HYXN | cytosol | 3.2.2.1, 3.2.2.2, 3.2.2.8 | MCX8053925.1 | -
IMP:diphosphate phospho-D-ribosyltransferase | PRPP + HYXN -> IMP + PPi + H+ | cytosol | 2.4.2.8 | MCX8053244.1 | -
Inosine 5'-monophosphate phosphohydrolase | H2O + IMP -> Inosine + Phosphate | cytosol | 3.1.3.5, 3.1.3.99 | MCX8052737.1 or MCX8052914.1 or MCX8052334.1 | -
IMP:NAD+ oxidoreductase | H2O + NAD + IMP <-> NADH + H+ + XMP | cytosol | 1.1.1.205 | MCX8053553.1 | -
Xanthosine 5'-phosphate phosphohydrolase | H2O + XMP -> Phosphate + Xanthosine | cytosol | 3.1.3.5 | MCX8052737.1 or MCX8052914.1 or MCX8052334.1 | -
GMP:diphosphate 5-phospho-alpha-D-ribosyltransferase | Guanine + PRPP -> PPi + H+ + GMP | cytosol | 2.4.2.22, 2.4.2.7, 2.4.2.8 | MCX8053244.1 | -
ATP:GMP phosphotransferase | ATP + H+ + GMP -> ADP + GDP | cytosol | 2.7.4.8 | - | -
guanosine-3',5'-bis(diphosphate) 3'-diphosphohydrolase | Guanosine 3',5'-bis(diphosphate) + H2O -> PPi + GDP | cytosol | 3.1.7.2 | MCX8052233.1 | -
ATP:AMP phosphotransferase | ATP + AMP + H+ <-> 2 ADP | cytosol | 2.7.4.3 | MCX8052648.1 | -
5-phosphoribosylamine:diphosphate phospho-alpha-D-ribosyltransferase (glutamate-amidating) | H2O + L-Glutamine + PRPP -> 5-Phosphoribosylamine + PPi + L-Glutamate + H+ | cytosol | 2.4.2.14 | MCX8052967.1 | -
5-Phospho-D-ribosylamine:glycine ligase (ADP-forming) | ATP + Glycine + 5-Phosphoribosylamine -> GAR + ADP + Phosphate + H+ | cytosol | 6.3.4.13 | MCX8052531.1 | -
ATP:GDP phosphotransferase | ATP + GDP <-> ADP + GTP | cytosol | 2.7.4.6 | MCX8053406.1 | -
Adenosine 5'-monophosphate phosphohydrolase | H2O + AMP -> Adenosine + Phosphate | cytosol | 3.1.3.5 | MCX8052914.1 or MCX8052334.1 or MCX8052737.1 | -
5-carboxyamino-1-(5-phospho-D-ribosyl)imidazole carboxymutase | 5-phosphoribosyl-5-carboxyaminoimidazole <-> 5'-Phosphoribosyl-4-carboxy-5-aminoimidazole | cytosol | 5.4.99.18 | MCX8052532.1 | -
1-(5-Phosphoribosyl)-5-amino-4-carboxyimidazole:L-aspartate ligase (ADP-forming) | 5'-Phosphoribosyl-4-carboxy-5-aminoimidazole + ATP + L-Aspartate -> SAICAR + ADP + Phosphate + H+ | cytosol | 6.3.2.6 | MCX8052263.1 | -
ATP:IDP phosphotransferase | IDP + ATP <-> ADP + ITP | cytosol | 2.7.4.6 | MCX8053406.1 | -
Inosine 5'-triphosphate pyrophosphohydrolase | ITP + H2O -> PPi + 2 H+ + IMP | cytosol | 3.6.1.-, 3.6.1.19, 3.6.1.8 | MCX8052719.1 | -
ATP:sulfate adenylyltransferase | ATP + Sulfate -> PPi + APS | cytosol | 2.7.7.4 | MCX8052966.1 or MCX8052965.1 | -
GTP:pyruvate 2-O-phosphotransferase | Pyruvate + GTP -> GDP + Phosphoenolpyruvate + H+ | cytosol | 2.7.1.40 | MCX8052766.1 | -
dGTP:pyruvate 2-O-phosphotransferase | dGTP + Pyruvate <-> dGDP + Phosphoenolpyruvate + H+ | cytosol | 2.7.1.40 | MCX8052766.1 | -
dATP:pyruvate 2-O-phosphotransferase | dATP + Pyruvate <-> Phosphoenolpyruvate + H+ + dADP | cytosol | 2.7.1.40 | MCX8052766.1 | -
ATP:dAMP phosphotransferase | dAMP + ATP + H+ <-> dADP + ADP | cytosol | 2.7.4.11, 2.7.4.3 | MCX8052648.1 | -
ATP:dADP phosphotransferase | ATP + dADP <-> ADP + dATP | cytosol | 2.7.4.6 | MCX8053406.1 | -
ATP:dGDP phosphotransferase | ATP + dGDP <-> ADP + dGTP | cytosol | 2.7.4.6 | MCX8053406.1 | -
2'-Deoxyguanosine 5'-triphosphate diphosphohydrolase | H2O + dGTP -> PPi + 2 H+ + dGMP | cytosol | 3.6.1.-, 3.6.1.19 | MCX8053220.1 | -
2'-Deoxyguanosine 5'-monophosphate phosphohydrolase | dGMP + H2O -> Deoxyguanosine + Phosphate | cytosol | 3.1.3.5 | MCX8052737.1 or MCX8052914.1 or MCX8052334.1 | -
dGTP triphosphohydrolase | Deoxyguanosine + Triphosphate -> H2O + dGTP | cytosol | 3.1.5.1 | - | -
ATP:GTP 3'-diphosphotransferase | ATP + GTP -> Guanosine 5'-triphosphate,3'-diphosphate + AMP + 2 H+ | cytosol | 2.7.6.5 | MCX8052233.1 | -
5'-Phosphoribosylformylglycinamide:L-glutamine amido-ligase (ADP-forming) | N-Formyl-GAR + H2O + ATP + L-Glutamine -> ADP + Phosphate + L-Glutamate + H+ + 5'-Phosphoribosylformylglycinamidine | cytosol | 6.3.5.3 | MCX8052968.1 and MCX8052969.1 and MCX8052970.1 | -
2-(Formamido)-N1-(5-phosphoribosyl)acetamidine cyclo-ligase (ADP-forming) | 5'-Phosphoribosylformylglycinamidine + ATP -> AIR + ADP + Phosphate + H+ | cytosol | 6.3.3.1 | MCX8053251.1 | -
GTP diphosphohydrolase (diphosphate-forming) | H2O + GTP -> PPi + 2 H+ + GMP | cytosol | 3.6.1.19, 3.6.1.8 | MCX8053220.1 | -
ATP diphosphohydrolase (diphosphate-forming) | H2O + ATP -> PPi + AMP + 2 H+ | cytosol | 3.6.1.8 | MCX8053220.1 | -
ATP:dIDP phosphotransferase | dIDP + ATP <-> ADP + dITP | cytosol | 2.7.4.6 | MCX8053406.1 | -
2'-Deoxyinosine-5'-triphosphate pyrophosphohydrolase | dITP + H2O -> dIMP + PPi + 2 H+ | cytosol | 3.6.1.-, 3.6.1.19 | MCX8052719.1 | -
rxn04457 | 5-Hydroxy-2-oxo-4-ureido-2,5-dihydro-1H-imidazole-5-carboxylate -> (R)-Allantoin + CO2 | cytosol | - | - | -
2'-Deoxyadenosine 5'-monophosphate phosphohydrolase | H2O + dAMP -> Deoxyadenosine + Phosphate | cytosol | 3.1.3.5 | MCX8052737.1 or MCX8052914.1 or MCX8052334.1 | -
ATP:deoxyadenosine 5'-phosphotransferase | ATP + Deoxyadenosine -> ADP + H+ + dAMP | cytosol | 2.7.1.76 | - | -

Subsystem: Purine metabolism